biotin biosynthesis I in Berryella intestinalis
Subsystem of 1531429.0 (lanl/friendlyNets), a genome-scale metabolic model of Berryella intestinalis. It holds 5 reactions and 4 genes.
The model file names no subsystems; reactions are grouped by the subsystem or pathway that their identifiers have in BiGG, VMH, KEGG or MetaCyc, so a group may be only a fragment of its pathway.

- Malonyl-acp-methyl-ester + Malonyl-acyl-carrierprotein- ⇌ CO2 + ACP + 3-Ketoglutaryl-ACP-methyl-ester in the cytosol. 3-oxo-glutaryl-[acp] methyl ester synthase, encoded by AJC12166.1.
- 3-Ketoglutaryl-ACP-methyl-ester + NADPH + H+ ⇌ 3-Hydroxyglutaryl-ACP-methyl-ester + NADP in the cytosol. 3-oxo-glutaryl-[acp] methyl ester reductase (EC 1.1.1.100), encoded by AJC12167.1.
- 3-Hydroxyglutaryl-ACP-methyl-ester → Enoylglutaryl-ACP-methyl-esters + H2O in the cytosol. RXN-11477 (EC 4.2.1.59), encoded by AJC12165.1.
- 3-Ketopimeloyl-ACP-methyl-esters + NADPH + H+ ⇌ NADP + 3-hydroxypimeloyl-ACP-methyl-esters in the cytosol. 3-oxo-pimeloyl-[acp] methyl ester reductase (EC 1.1.1.100), encoded by AJC12427.1 or AJC12167.1.
- 3-hydroxypimeloyl-ACP-methyl-esters → Enoylpimeloyl-ACP-methyl-esters + H2O in the cytosol. RXN-11481 (EC 4.2.1.59), encoded by AJC12165.1.

Genes: AJC12167.1, AJC12165.1, AJC12166.1, AJC12427.1